NAD metabolism in Staphylococcus aureus M0622
Subsystem of AGORA2 Staphylococcus aureus M0622, a genome-scale metabolic model of Staphylococcus aureus M0622, version 2.01. It holds 10 reactions and 8 genes.

reaction | equation | compartment | EC | gene rule | PMID
NAD Kinase | ATP + Nicotinamide adenine dinucleotide → ADP + proton + Nicotinamide adenine dinucleotide phosphate | cytosol | 2.7.1.23 | U33_RS08525 | -
NAD kinase (dTTP) | dTTP + Nicotinamide adenine dinucleotide → dTDP + proton + Nicotinamide adenine dinucleotide phosphate | cytosol | 2.7.1.23 | U33_RS08525 | -
Purine-Nucleoside Phosphorylase | hydrogenphosphate + N-Ribosylnicotinamide ⇌ proton + Nicotinamide + alpha-D-Ribose 1-phosphate | cytosol | 2.4.2.-, 2.4.2.1 | U33_RS04465 or U33_RS14445 | -
nicotinamidase | Water + Nicotinamide → Nicotinate + Ammonium | cytosol | 3.5.1.19 | U33_RS13475 | -
NAPRTase | proton + Nicotinate + 5-Phospho-alpha-D-ribose 1-diphosphate → Nicotinate D-ribonucleotide + Diphosphate | cytosol | 2.4.2.11 | U33_RS13450 | -
Nicotinate-Nucleotide Adenylyltransferase | ATP + proton + Nicotinate D-ribonucleotide → Deamino-NAD+ + Diphosphate | cytosol | 2.7.7.1, 2.7.7.18 | 1158690.3.1484_4.peg | -
NAD synthase (nh3) | ATP + Deamino-NAD+ + Ammonium → AMP + proton + Nicotinamide adenine dinucleotide + Diphosphate | cytosol | 6.3.1.5, 6.3.5.1 | 1158690.3.1863.peg | -
Nicotinate-nucleotide dimethylbenzimidazole phosphoribosyltransferase | 5,6-Dimethylbenzimidazole + Nicotinate D-ribonucleotide → N1-(5-Phospho-alpha-D-ribosyl)-5,6-dimethylbenzimidazole + proton + Nicotinate | cytosol | 2.4.2.21 | - | -
nucleotide phosphatase | proton + Nicotinate + alpha-D-Ribose 1-phosphate ⇌ Nicotinate D-ribonucleoside + hydrogenphosphate | cytosol | 2.4.2.1 | U33_RS14445 or U33_RS04465 | -
Nicotinate D-Ribonucleotide Phosphohydrolase | Water + Nicotinate D-ribonucleotide → Nicotinate D-ribonucleoside + hydrogenphosphate | cytosol | 3.1.3.-, 3.1.3.5 | U33_RS17380 | -

Genes: U33_RS08525, 1158690.3.1863.peg, U33_RS13450, U33_RS13475, 1158690.3.1484_4.peg, U33_RS14445, U33_RS04465, U33_RS17380